AGORA 1.03 Vibrio mimicus MB-451: Alanine and aspartate metabolism
Organism: Vibrio mimicus MB-451
12 reactions and 17 genes.

1. Alanine glyoxylate aminotransferase (irreversible) (AGTi), EC 2.6.1.44
   L-alanine + glyoxylate → Glycine + pyruvate  (cytosol)
   Genes: g.2920.peg.1836 and g.2920.peg.1836

2. Alanine dehydrogenase (EC 1.4.1.1) (ALAD_R)
   L-alanine + H2O + NAD+ ⇌ H+ + NADH + Ammonium + pyruvate  (cytosol)
   Genes: g.2920.peg.3039

3. Alanine Racemase (ALAR), EC 5.1.1.1
   L-alanine ⇌ D-alanine  (cytosol)
   Genes: 675806.3.peg.2261

4. D-alanine--D-alanine ligase (EC 6.3.2.4) (ALAALA)
   2 D-alanine + ATP → ADP + D-Alanyl-D-alanine + H+ + phosphate  (cytosol)
   Genes: unknown gene

5. D-Amino acid dehydrogenase (DAAD), EC 1.4.99.1
   D-alanine + FAD + H2O → FADH2 + Ammonium + pyruvate  (cytosol)
   Genes: g.2920.peg.54 or g.2920.peg.758

6. N-Acetyl-L-Aspartate Amidohydrolase (NACASPAH), EC 3.5.1.14, 3.5.1.15
   N-acetyl-L-aspartate(2-) + H2O → acetate + L-aspartate(1-)  (cytosol)
   Genes: g.2920.peg.3484

7. argininosuccinate synthase, reversible (ARGSSr)
   L-aspartate(1-) + ATP + L-citrulline ⇌ AMP + N(omega)-(L-Arginino)succinate + H+ + Diphosphate  (cytosol)
   Genes: 675806.3.peg.106

8. Argininosuccinate Lyase (ARGSL), EC 4.3.2.1
   N(omega)-(L-Arginino)succinate ⇌ L-argininium(1+) + Fumarate  (cytosol)
   Genes: 675806.3.peg.107

9. Asparagine Synthase (Glutamine-Hydrolysing) (ASNS1), EC 6.3.5.4
   L-aspartate(1-) + ATP + L-glutamine + H2O → AMP + L-asparagine + L-glutamate(1-) + H+ + Diphosphate  (cytosol)
   Genes: 675806.3.peg.1722

10. L-Asparagine Amidohydrolase / Cyanoamino Acid Metabolism / Nitrogen Metabolism Ec:3.5.1.1 Ec:3.5.1.38 (r0127)
   L-asparagine + H2O → L-aspartate(1-) + Ammonium  (cytosol)
   Genes: 675806.3.peg.719

11. L-aspartase (ASPT), EC 4.3.1.1
   L-aspartate(1-) → Fumarate + Ammonium  (cytosol)
   Genes: 675806.3.peg.2092 or 675806.3.peg.2244 or 675806.3.peg.378 or 675806.3.peg.69

12. Aspartate Transaminase (ASPTA), EC 2.6.1.1
   2-Oxoglutarate + L-aspartate(1-) ⇌ L-glutamate(1-) + Oxaloacetate  (cytosol)
   Genes: 675806.3.peg.1384 or 675806.3.peg.3481 or 675806.3.peg.737

Genes: g.2920.peg.1836, g.2920.peg.3039, 675806.3.peg.2261, 675806.3.peg.107, 675806.3.peg.106, 675806.3.peg.1722, 675806.3.peg.2092, 675806.3.peg.2244, 675806.3.peg.378, 675806.3.peg.69, 675806.3.peg.1384, 675806.3.peg.3481, 675806.3.peg.737, g.2920.peg.54, g.2920.peg.758, g.2920.peg.3484, 675806.3.peg.719